Purine and Pyrimidine Biosynthesis in Pseudomonas putida KT2440
Subsystem of 260223_iJN1463_updated_6 (AzizBenA/iJN1463_plastic_producer), a genome-scale metabolic model of Pseudomonas putida KT2440. It holds 23 reactions and 20 genes.
The model file names no subsystems; reactions are grouped by the subsystem or pathway that their identifiers have in BiGG, VMH, KEGG or MetaCyc, so a group may be only a fragment of its pathway.

reaction | equation | compartment | EC | gene rule | PMID
ASPCT: Aspartate carbamoyltransferase | L-Aspartate + Carbamoyl phosphate -> N-Carbamoyl-L-aspartate + H+ + Phosphate | cytosol | 2.1.3.2 | pyrB [PP_4998] and pyrC' [PP_4999] | -
DHORTS: Dihydroorotase | (S)-Dihydroorotate + H2O <-> N-Carbamoyl-L-aspartate + H+ | cytosol | 3.5.2.3 | pyrC [PP_1086] | -
CTPS2: CTP synthase (glutamine) | ATP + L-Glutamine + H2O + UTP -> ADP + CTP + L-Glutamate + 2 H+ + Phosphate | cytosol | 6.3.4.2 | pyrG [PP_1610] | -
DHORD2: Dihydoorotic acid dehydrogenase (quinone8) | (S)-Dihydroorotate + Ubiquinone-8 -> Orotate + Ubiquinol-8 | cytosol | - | pyrD [PP_2095] | -
ORPT: Orotate phosphoribosyltransferase | Orotidine 5'-phosphate + Diphosphate <-> Orotate + 5-Phospho-alpha-D-ribose 1-diphosphate | cytosol | 2.4.2.10 | pyrE [PP_5291] | -
GLUPRT: Glutamine phosphoribosyldiphosphate amidotransferase | L-Glutamine + H2O + 5-Phospho-alpha-D-ribose 1-diphosphate -> L-Glutamate + Diphosphate + 5-Phospho-beta-D-ribosylamine | cytosol | 2.4.2.14 | purF [PP_2000] | -
GARFT: Phosphoribosylglycinamide formyltransferase | 10-Formyltetrahydrofolate + N1-(5-Phospho-D-ribosyl)glycinamide <-> N2-Formyl-N1-(5-phospho-D-ribosyl)glycinamide + H+ + 5,6,7,8-Tetrahydrofolate | cytosol | 2.1.2.2 | purN [PP_1664] | -
PRFGS: Phosphoribosylformylglycinamidine synthase | ATP + N2-Formyl-N1-(5-phospho-D-ribosyl)glycinamide + L-Glutamine + H2O -> ADP + 2-(Formamido)-N1-(5-phospho-D-ribosyl)acetamidine + L-Glutamate + H+ + Phosphate | cytosol | 6.3.5.3 | purL [PP_1037] | -
PRAIS: Phosphoribosylaminoimidazole synthase | ATP + 2-(Formamido)-N1-(5-phospho-D-ribosyl)acetamidine -> ADP + 5-amino-1-(5-phospho-D-ribosyl)imidazole + 2 H+ + Phosphate | cytosol | 6.3.3.1 | purM [PP_1665] | -
AIRC2: Phosphoribosylaminoimidazole carboxylase | 5-amino-1-(5-phospho-D-ribosyl)imidazole + ATP + Bicarbonate -> 5-phosphoribosyl-5-carboxyaminoimidazole + ADP + H+ + Phosphate | cytosol | 6.3.4.18 | purK [PP_5335] | -
AIRC3: Phosphoribosylaminoimidazole carboxylase (mutase rxn) | 5-amino-1-(5-phospho-D-ribosyl)imidazole-4-carboxylate <-> 5-phosphoribosyl-5-carboxyaminoimidazole | cytosol | 5.4.99.18 | purE [PP_5336] | -
AICART: Phosphoribosylaminoimidazolecarboxamide formyltransferase | 10-Formyltetrahydrofolate + 5-Amino-1-(5-Phospho-D-ribosyl)imidazole-4-carboxamide <-> 5-Formamido-1-(5-phospho-D-ribosyl)imidazole-4-carboxamide + 5,6,7,8-Tetrahydrofolate | cytosol | 2.1.2.3 | purH [PP_4822] | -
IMPC: IMP cyclohydrolase | H2O + IMP <-> 5-Formamido-1-(5-phospho-D-ribosyl)imidazole-4-carboxamide | cytosol | 2.1.2.3, 3.5.4.10 | purH [PP_4822] | -
GART: GAR transformylase-T | ATP + Formate + N1-(5-Phospho-D-ribosyl)glycinamide -> ADP + N2-Formyl-N1-(5-phospho-D-ribosyl)glycinamide + H+ + Phosphate | cytosol | 2.1.2.- | purT [PP_1457] | -
IMPD: IMP dehydrogenase | H2O + IMP + NAD+ -> H+ + NADH + Xanthosine 5'-phosphate | cytosol | 1.1.1.205 | guaB [PP_1031] | -
GMPS2: GMP synthase | ATP + L-Glutamine + H2O + Xanthosine 5'-phosphate -> AMP + L-Glutamate + GMP + 2 H+ + Diphosphate | cytosol | 6.3.5.2 | guaA [PP_1032] | -
OMPDC: Orotidine-5'-phosphate decarboxylase | H+ + Orotidine 5'-phosphate -> CO2 + UMP | cytosol | 4.1.1.23 | pyrF [PP_1815] | -
PRASCSi_copy1: Phosphoribosylaminoimidazolesuccinocarboxamide synthase | 5-amino-1-(5-phospho-D-ribosyl)imidazole-4-carboxylate + L-Aspartate + ATP -> (S)-2-[5-Amino-1-(5-phospho-D-ribosyl)imidazole-4-carboxamido]succinate + ADP + H+ + Phosphate | cytosol | 6.3.2.6 | purC [PP_1240] | -
ADSL2r: Adenylosuccinate lyase | (S)-2-[5-Amino-1-(5-phospho-D-ribosyl)imidazole-4-carboxamido]succinate <-> 5-Amino-1-(5-Phospho-D-ribosyl)imidazole-4-carboxamide + Fumarate | cytosol | 4.3.2.2 | purB [PP_4016] | -
DHORDfum: Fumarate dependent DHORD | (S)-Dihydroorotate + Fumarate -> Orotate + Succinate | cytosol | 1.3.98.1 | pyrD [PP_2095] | -
ADSL1r: Adenylsuccinate lyase | N6-(1,2-Dicarboxyethyl)-AMP <-> AMP + Fumarate | cytosol | 4.3.2.2 | purB [PP_4016] | -
PRASCSi_copy2: Phosphoribosylaminoimidazolesuccinocarboxamide synthase | 5-amino-1-(5-phospho-D-ribosyl)imidazole-4-carboxylate + L-Aspartate + ATP -> (S)-2-[5-Amino-1-(5-phospho-D-ribosyl)imidazole-4-carboxamido]succinate + ADP + H+ + Phosphate | cytosol | 6.3.2.6 | purC [PP_1240] | -
ADSS: Adenylosuccinate synthase | L-Aspartate + GTP + IMP -> N6-(1,2-Dicarboxyethyl)-AMP + GDP + 2 H+ + Phosphate | cytosol | 6.3.4.4 | purA [PP_4889] | -

Genes: pyrB, pyrC', pyrG, pyrD, pyrC, purN, purT, purF, guaA, purH, guaB, pyrF, pyrE, purM, purC, purL, purB, purA, purK, purE